# 2-Oxocarboxylic acid metabolism - Salmonella enterica subsp. enterica serovar Typhimurium UK-1
KEGG pathway sej01210
Organism: Salmonella enterica subsp. enterica serovar Typhimurium UK-1 (Prokaryotes > Bacteria > Enterobacteria > Salmonella)
Genes are placed on KEGG's reference pathway by orthology. The organism may not use every step.
Class: Pathway map

2-Oxocarboxylic acids, also called 2-oxo acids and alpha-keto acids, are the most elementary set of metabolites that includes pyruvate (2-oxopropanoate), 2-oxobutanoate, oxaloacetate (2-oxosuccinate) and 2-oxoglutarate. This diagram illustrates the architecture of chain extension and modification reaction modules for 2-oxocarboxylic acids. The chain extension module RM001 is a tricarboxylic pathway where acetyl-CoA derived carbon is used to extend the chain length by one. The chain modification modules RM002 (including RM032) and RM033, together with a reductive amination step (RC00006 or RC00036), generate basic and branched-chain amino acids, respectively. The modification module RM030 is used in the biosynthesis of glucosinolates, a class of plant secondary metabolites, for conversion to oxime followed by addition of thio-glucose moiety. Furthermore, the chain extension from 2-oxoadipate to 2-oxosuberate is followed by coenzyme B biosynthesis in methonogenic archaea.

Valine/isoleucine biosynthesis, pyruvate => valine / 2-oxobutanoate => isoleucine (module M00019, complete in this genome):
Step 1: Pyruvate => (S)-2-Acetolactate. (S)-2-Acetolactate + CO2 <=> 2 Pyruvate (R00226, EC 2.2.1.6). Catalysed by acetolactate synthase I/II/III large subunit: ilvI (STMUK_0118), ilvB (STMUK_3782), ilvG (STMUK_3888); acetolactate synthase I/III small subunit: ilvH (STMUK_0119), ilvN (STMUK_3781); acetolactate synthase II small subunit: ilvM (STMUK_3889).
Step 2: (S)-2-Acetolactate <=> 3-Hydroxy-3-methyl-2-oxobutanoic acid (R05071, EC 1.1.1.86). Catalysed by ketol-acid reductoisomerase: ilvC (STMUK_3896).
Step 3: 3-Hydroxy-3-methyl-2-oxobutanoic acid => (R)-2,3-Dihydroxy-3-methylbutanoate. (R)-2,3-Dihydroxy-3-methylbutanoate + NADP+ <=> 3-Hydroxy-3-methyl-2-oxobutanoic acid + NADPH + H+ (R04440, EC 1.1.1.86). Catalysed by ketol-acid reductoisomerase: ilvC.
* Alternative to steps 2-3: (S)-2-Acetolactate => (R)-2,3-Dihydroxy-3-methylbutanoate. (R)-2,3-Dihydroxy-3-methylbutanoate + NADP+ <=> (S)-2-Acetolactate + NADPH + H+ (R04439, EC 1.1.1.86). Catalysed by ketol-acid reductoisomerase: ilvC.
Step 4: (R)-2,3-Dihydroxy-3-methylbutanoate => 3-Methyl-2-oxobutanoic acid. (R)-2,3-Dihydroxy-3-methylbutanoate <=> 3-Methyl-2-oxobutanoic acid + H2O (R04441, EC 4.2.1.9). Catalysed by dihydroxy-acid dehydratase: STMUK_3516, ilvD (STMUK_3891).
Step 5: 3-Methyl-2-oxobutanoic acid <=> L-Valine. L-Valine + 2-Oxoglutarate <=> 3-Methyl-2-oxobutanoic acid + L-Glutamate (R01214, EC 2.6.1.42). Catalysed by branched-chain amino acid aminotransferase: ilvE (STMUK_3890).
Step 6: New starting compound: 2-Oxobutanoate => (S)-2-Aceto-2-hydroxybutanoate. Pyruvate + 2-Oxobutanoate <=> (S)-2-Aceto-2-hydroxybutanoate + CO2 (R08648, EC 2.2.1.6). Catalysed by acetolactate synthase I/II/III large subunit: ilvI, ilvB, ilvG; acetolactate synthase I/III small subunit: ilvH, ilvN; acetolactate synthase II small subunit: ilvM.
Step 7: (S)-2-Aceto-2-hydroxybutanoate <=> (R)-3-Hydroxy-3-methyl-2-oxopentanoate (R05069, EC 1.1.1.86). Catalysed by ketol-acid reductoisomerase: ilvC.
Step 8: (R)-3-Hydroxy-3-methyl-2-oxopentanoate => (R)-2,3-Dihydroxy-3-methylpentanoate. (R)-2,3-Dihydroxy-3-methylpentanoate + NADP+ <=> (R)-3-Hydroxy-3-methyl-2-oxopentanoate + NADPH + H+ (R05068, EC 1.1.1.86). Catalysed by ketol-acid reductoisomerase: ilvC.
Step 9: (R)-2,3-Dihydroxy-3-methylpentanoate => (S)-3-Methyl-2-oxopentanoic acid. (R)-2,3-Dihydroxy-3-methylpentanoate <=> (S)-3-Methyl-2-oxopentanoic acid + H2O (R05070, EC 4.2.1.9). Catalysed by dihydroxy-acid dehydratase: STMUK_3516, ilvD.
Step 10: (S)-3-Methyl-2-oxopentanoic acid <=> L-Isoleucine. L-Isoleucine + 2-Oxoglutarate <=> (S)-3-Methyl-2-oxopentanoic acid + L-Glutamate (R02199, EC 2.6.1.42). Catalysed by branched-chain amino acid aminotransferase: ilvE.

Citrate cycle, first carbon oxidation, oxaloacetate => 2-oxoglutarate (module M00010, complete in this genome):
Step 1: Oxaloacetate + Acetyl-CoA => Citrate. Citrate + CoA <=> Acetyl-CoA + H2O + Oxaloacetate (R00351, EC 2.3.3.1, 2.3.3.5). Catalysed by citrate synthase: gltA (STMUK_0736); 2-methylcitrate synthase: prpC (STMUK_0375).
Step 2: Citrate => Isocitrate. Citrate <=> cis-Aconitate + H2O (R01325, EC 4.2.1.3). Catalysed by aconitate hydratase: acnA (STMUK_1683); aconitate hydratase 2 / 2-methylisocitrate dehydratase: acnB (STMUK_0160). Then: Isocitrate <=> cis-Aconitate + H2O (R01900, EC 4.2.1.3). Catalysed by aconitate hydratase: acnA; aconitate hydratase 2 / 2-methylisocitrate dehydratase: acnB. Alternatively: Citrate <=> Isocitrate (R01324, EC 4.2.1.3). Catalysed by aconitate hydratase: acnA; aconitate hydratase 2 / 2-methylisocitrate dehydratase: acnB.
Step 3: Isocitrate => 2-Oxoglutarate. Isocitrate + NADP+ <=> Oxalosuccinate + NADPH + H+ (R01899, EC 1.1.1.42). Catalysed by isocitrate dehydrogenase: icdA (STMUK_1206). Then: Oxalosuccinate <=> 2-Oxoglutarate + CO2 (R00268, EC 1.1.1.42). Catalysed by isocitrate dehydrogenase: icdA. Alternatively: Isocitrate + NADP+ <=> 2-Oxoglutarate + CO2 + NADPH + H+ (R00267, EC 1.1.1.42). Catalysed by isocitrate dehydrogenase: icdA.

Ornithine biosynthesis, glutamate => ornithine (module M00028, complete in this genome):
Step 1: L-Glutamate => N-Acetyl-L-glutamate. Acetyl-CoA + L-Glutamate <=> CoA + N-Acetyl-L-glutamate (R00259, EC 2.3.1.1). Catalysed by amino-acid N-acetyltransferase: argA (STMUK_2980).
Step 2: N-Acetyl-L-glutamate => N-Acetyl-L-glutamate 5-phosphate. ATP + N-Acetyl-L-glutamate <=> ADP + N-Acetyl-L-glutamate 5-phosphate (R02649, EC 2.7.2.8). Catalysed by acetylglutamate kinase: argB (STMUK_4107).
Step 3: N-Acetyl-L-glutamate 5-phosphate => N-Acetyl-L-glutamate 5-semialdehyde. N-Acetyl-L-glutamate 5-semialdehyde + Orthophosphate + NADP+ <=> N-Acetyl-L-glutamate 5-phosphate + NADPH + H+ (R03443, EC 1.2.1.38). Catalysed by N-acetyl-gamma-glutamyl-phosphate reductase: argC (STMUK_4106).
Step 4: N-Acetyl-L-glutamate 5-semialdehyde => N-Acetylornithine. N-Acetylornithine + 2-Oxoglutarate <=> N-Acetyl-L-glutamate 5-semialdehyde + L-Glutamate (R02283, EC 2.6.1.11). Catalysed by acetylornithine/N-succinyldiaminopimelate aminotransferase: argD (STMUK_3454).
Step 5: N-Acetylornithine => L-Ornithine. N-Acetylornithine + H2O <=> Acetate + L-Ornithine (R00669, EC 3.5.1.16). Catalysed by acetylornithine deacetylase: argE (STMUK_4105).

Leucine biosynthesis, 2-oxoisovalerate => 2-oxoisocaproate (module M00432, complete in this genome):
Step 1: 3-Methyl-2-oxobutanoic acid + Acetyl-CoA => alpha-Isopropylmalate. alpha-Isopropylmalate + CoA <=> Acetyl-CoA + 3-Methyl-2-oxobutanoic acid + H2O (R01213, EC 2.3.3.13). Catalysed by 2-isopropylmalate synthase: leuA (STMUK_0115).
Step 2: alpha-Isopropylmalate => (2R,3S)-3-Isopropylmalate. alpha-Isopropylmalate <=> 2-Isopropylmaleate + H2O (R03968, EC 4.2.1.33). Catalysed by 3-isopropylmalate/(R)-2-methylmalate dehydratase large subunit: leuC (STMUK_0113), STMUK_0335; 3-isopropylmalate/(R)-2-methylmalate dehydratase small subunit: leuD (STMUK_0112), STMUK_0336. Then: (2R,3S)-3-Isopropylmalate <=> 2-Isopropylmaleate + H2O (R04001, EC 4.2.1.33). Catalysed by 3-isopropylmalate/(R)-2-methylmalate dehydratase large subunit: leuC, STMUK_0335; 3-isopropylmalate/(R)-2-methylmalate dehydratase small subunit: leuD, STMUK_0336.
Step 3: (2R,3S)-3-Isopropylmalate => 4-Methyl-2-oxopentanoate. (2R,3S)-3-Isopropylmalate + NAD+ <=> (2S)-2-Isopropyl-3-oxosuccinate + NADH + H+ (R04426, EC 1.1.1.85). Catalysed by 3-isopropylmalate dehydrogenase: leuB (STMUK_0114). Then: 4-Methyl-2-oxopentanoate + CO2 <=> (2S)-2-Isopropyl-3-oxosuccinate (R01652). Non-enzymatic.

Pyruvate oxidation, pyruvate => acetyl-CoA (module M00307, complete in this genome):
Step 1: Pyruvate + Thiamin diphosphate => 2-(alpha-Hydroxyethyl)thiamine diphosphate. Pyruvate + Thiamin diphosphate <=> 2-(alpha-Hydroxyethyl)thiamine diphosphate + CO2 (R00014, EC 1.2.4.1, 2.2.1.6). Catalysed by pyruvate dehydrogenase E1 component: aceE (STMUK_0154); acetolactate synthase I/II/III large subunit: ilvI, ilvB, ilvG; acetolactate synthase I/III small subunit: ilvH, ilvN; acetolactate synthase II small subunit: ilvM.
Step 2: 2-(alpha-Hydroxyethyl)thiamine diphosphate + Enzyme N6-(lipoyl)lysine <=> [Dihydrolipoyllysine-residue acetyltransferase] S-acetyldihydrolipoyllysine + Thiamin diphosphate (R03270, EC 1.2.4.1). Catalysed by pyruvate dehydrogenase E1 component: aceE.
Step 3: [Dihydrolipoyllysine-residue acetyltransferase] S-acetyldihydrolipoyllysine => Acetyl-CoA + Enzyme N6-(dihydrolipoyl)lysine. Acetyl-CoA + Enzyme N6-(dihydrolipoyl)lysine <=> CoA + [Dihydrolipoyllysine-residue acetyltransferase] S-acetyldihydrolipoyllysine (R02569, EC 2.3.1.12). Catalysed by pyruvate dehydrogenase E2 component (dihydrolipoyllysine-residue acetyltransferase): aceF (STMUK_0155).
* Alternative to steps 1-3: Pyruvate => Acetyl-CoA. Pyruvate + CoA + NAD+ <=> Acetyl-CoA + CO2 + NADH + H+ (R00209, EC 1.2.1.104). Catalysed by pyruvate dehydrogenase E1 component: aceE; dihydrolipoyl dehydrogenase: lpdA (STMUK_0156); pyruvate dehydrogenase E2 component (dihydrolipoyllysine-residue acetyltransferase): aceF. Alternatively: 2 Reduced ferredoxin + Acetyl-CoA + CO2 + 2 H+ <=> 2 Oxidized ferredoxin + Pyruvate + CoA (R01196, EC 1.2.7.1). Catalysed by pyruvate-ferredoxin/flavodoxin oxidoreductase: nifJ (STMUK_1620). Alternatively: Pyruvate + CoA + Oxidized flavodoxin <=> Acetyl-CoA + CO2 + Reduced flavodoxin (R10866, EC 1.2.8.1). Catalysed by pyruvate-ferredoxin/flavodoxin oxidoreductase: nifJ.
Step 4: Enzyme N6-(dihydrolipoyl)lysine => Enzyme N6-(lipoyl)lysine. Enzyme N6-(dihydrolipoyl)lysine + NAD+ <=> Enzyme N6-(lipoyl)lysine + NADH + H+ (R07618, EC 1.8.1.4). Catalysed by dihydrolipoyl dehydrogenase: lpdA.

Isoleucine biosynthesis, pyruvate => 2-oxobutanoate (module M00535, partly present):
Step 1: Pyruvate => (R)-2-Methylmalate. Reaction R07399. No gene is listed for this step.
Step 2: (R)-2-Methylmalate => 2-Methylmaleate. (R)-2-Methylmalate <=> 2-Methylmaleate + H2O (R03896, EC 4.2.1.35). Catalysed by 3-isopropylmalate/(R)-2-methylmalate dehydratase large subunit: leuC, STMUK_0335; 3-isopropylmalate/(R)-2-methylmalate dehydratase small subunit: leuD, STMUK_0336.
Step 3: 2-Methylmaleate => D-erythro-3-Methylmalate. 2-Methylmaleate + H2O <=> D-erythro-3-Methylmalate (R03898, EC 4.2.1.35). Catalysed by 3-isopropylmalate/(R)-2-methylmalate dehydratase large subunit: leuC, STMUK_0335; 3-isopropylmalate/(R)-2-methylmalate dehydratase small subunit: leuD, STMUK_0336.
Step 4: D-erythro-3-Methylmalate => 2-Oxobutanoate. 2-Oxobutanoate + CO2 + NADH + H+ <=> D-erythro-3-Methylmalate + NAD+ (R00994, EC 1.1.1.85). Catalysed by 3-isopropylmalate dehydrogenase: leuB.

Further reactions:
* L-Aspartate => 4-Phospho-L-aspartate. ATP + L-Aspartate <=> ADP + 4-Phospho-L-aspartate (R00480, EC 2.7.2.4). Catalysed by aspartate kinase: lysC (STMUK_4205).
* 4-Phospho-L-aspartate => L-Aspartate 4-semialdehyde. L-Aspartate 4-semialdehyde + Orthophosphate + NADP+ <=> 4-Phospho-L-aspartate + NADPH + H+ (R02291, EC 1.2.1.11). Catalysed by aspartate-semialdehyde dehydrogenase: asd (STMUK_3524).
* 2-Oxoglutarate <=> L-Glutamate. L-Alanine + 2-Oxoglutarate <=> Pyruvate + L-Glutamate (R00258, EC 2.6.1.2). Catalysed by alanine-synthesizing transaminase: yfbQ (STMUK_2361).
* Links 2-Oxoglutarate + L-Phenylalanine and L-Glutamate + Phenylpyruvate. L-Phenylalanine + 2-Oxoglutarate <=> Phenylpyruvate + L-Glutamate (R00694, EC 2.6.1.1). Catalysed by aspartate aminotransferase: aspC (STMUK_0964).
* Links 2-Oxoglutarate + L-Tyrosine and L-Glutamate + 3-(4-Hydroxyphenyl)pyruvate. L-Tyrosine + 2-Oxoglutarate <=> 3-(4-Hydroxyphenyl)pyruvate + L-Glutamate (R00734, EC 2.6.1.1). Catalysed by aspartate aminotransferase: aspC.
* 2-Oxoglutarate => Succinyl-CoA. 2-Oxoglutarate + CoA + NAD+ <=> Succinyl-CoA + CO2 + NADH + H+ (R08549, EC 1.2.1.105). Catalysed by 2-oxoglutarate dehydrogenase E1 component: sucA (STMUK_0742); dihydrolipoyl dehydrogenase: lpdA; 2-oxoglutarate dehydrogenase E2 component (dihydrolipoamide succinyltransferase): sucB (STMUK_0743).
* 2-Oxoadipate => Glutaryl-CoA. 2-Oxoadipate + CoA + NAD+ <=> Glutaryl-CoA + CO2 + NADH + H+ (R01933, EC 1.2.1.-). Catalysed by dihydrolipoyl dehydrogenase: lpdA; 2-oxoglutarate dehydrogenase E2 component (dihydrolipoamide succinyltransferase): sucB.
* 3-Methyl-2-oxobutanoic acid => 2-Methylpropanoyl-CoA. 3-Methyl-2-oxobutanoic acid + CoA + NAD+ <=> 2-Methylpropanoyl-CoA + CO2 + NADH + H+ (R01210, EC 1.2.1.25). Catalysed by dihydrolipoyl dehydrogenase: lpdA.
* 2-Oxobutanoate <=> (S)-2-Aminobutanoate. (S)-2-Aminobutanoate + 2-Oxoglutarate <=> 2-Oxobutanoate + L-Glutamate (R10991, EC 2.6.1.42). Catalysed by branched-chain amino acid aminotransferase: ilvE.
* (S)-3-Methyl-2-oxopentanoic acid => (S)-2-Methylbutanoyl-CoA. (S)-3-Methyl-2-oxopentanoic acid + CoA + NAD+ <=> (S)-2-Methylbutanoyl-CoA + CO2 + NADH + H+ (R03171, EC 1.2.1.25). Catalysed by dihydrolipoyl dehydrogenase: lpdA.
* Oxaloacetate <=> L-Aspartate. L-Aspartate + 2-Oxoglutarate <=> Oxaloacetate + L-Glutamate (R00355, EC 2.6.1.1). Catalysed by aspartate aminotransferase: aspC.
* alpha-Isopropylmalate => (2R,3S)-3-Isopropylmalate. (2R,3S)-3-Isopropylmalate <=> alpha-Isopropylmalate (R10170, EC 4.2.1.33). Catalysed by 3-isopropylmalate/(R)-2-methylmalate dehydratase large subunit: leuC, STMUK_0335; 3-isopropylmalate/(R)-2-methylmalate dehydratase small subunit: leuD, STMUK_0336.
* (2R,3S)-3-Isopropylmalate => 4-Methyl-2-oxopentanoate. (2R,3S)-3-Isopropylmalate + NAD+ <=> 4-Methyl-2-oxopentanoate + CO2 + NADH + H+ (R10052, EC 1.1.1.85). Catalysed by 3-isopropylmalate dehydrogenase: leuB.
* 4-Methyl-2-oxopentanoate <=> L-Leucine. L-Leucine + 2-Oxoglutarate <=> 4-Methyl-2-oxopentanoate + L-Glutamate (R01090, EC 2.6.1.42). Catalysed by branched-chain amino acid aminotransferase: ilvE.
* 4-Methyl-2-oxopentanoate => 3-Methylbutanoyl-CoA. 4-Methyl-2-oxopentanoate + CoA + NAD+ <=> 3-Methylbutanoyl-CoA + CO2 + NADH + H+ (R01651, EC 1.2.1.25). Catalysed by dihydrolipoyl dehydrogenase: lpdA.
* 2-(2'-Methylthio)ethylmalic acid <=> 3-(2'-Methylthio)ethylmalic acid (R08620, EC 4.2.1.170). Catalysed by 3-isopropylmalate/(R)-2-methylmalate dehydratase large subunit: leuC, STMUK_0335.
* Links 2-Oxo-5-methylthiopentanoic acid and Homomethionine. 2-Oxo-5-methylthiopentanoic acid + L-Amino acid <=> Homomethionine + 2-Oxo acid (R08622, EC 2.6.1.-). Catalysed by branched-chain amino acid aminotransferase: ilvE.
* 2-(3'-Methylthio)propylmalic acid <=> 3-(3'-Methylthio)propylmalic acid (R08624, EC 4.2.1.170). Catalysed by 3-isopropylmalate/(R)-2-methylmalate dehydratase large subunit: leuC, STMUK_0335.
* Links 2-Oxo-6-methylthiohexanoic acid and Dihomomethionine. 2-Oxo-6-methylthiohexanoic acid + L-Amino acid <=> Dihomomethionine + 2-Oxo acid (R08626, EC 2.6.1.-). Catalysed by branched-chain amino acid aminotransferase: ilvE.
* 2-(4'-Methylthio)butylmalic acid <=> 3-(4'-Methylthio)butylmalic acid (R08628, EC 4.2.1.170). Catalysed by 3-isopropylmalate/(R)-2-methylmalate dehydratase large subunit: leuC, STMUK_0335.
* 2-(5'-Methylthio)pentylmalic acid <=> 3-(5'-Methylthio)pentylmalic acid (R08634, EC 4.2.1.170). Catalysed by 3-isopropylmalate/(R)-2-methylmalate dehydratase large subunit: leuC, STMUK_0335.
* 2-(6'-Methylthio)hexylmalic acid <=> 3-(6'-Methylthio)hexylmalic acid (R08641, EC 4.2.1.170). Catalysed by 3-isopropylmalate/(R)-2-methylmalate dehydratase large subunit: leuC, STMUK_0335.
* 2-(7'-Methylthio)heptylmalic acid <=> 3-(7'-Methylthio)heptylmalic acid (R08645, EC 4.2.1.170). Catalysed by 3-isopropylmalate/(R)-2-methylmalate dehydratase large subunit: leuC, STMUK_0335.

Modules complete in this genome:
* Valine/isoleucine biosynthesis, pyruvate => valine / 2-oxobutanoate => isoleucine (M00019)
* Ornithine biosynthesis, glutamate => ornithine (M00028)
* Citrate cycle, first carbon oxidation, oxaloacetate => 2-oxoglutarate (M00010)
* Citrate cycle, second carbon oxidation, 2-oxoglutarate => oxaloacetate (M00011)
* Leucine biosynthesis, 2-oxoisovalerate => 2-oxoisocaproate (M00432)
* Pyruvate oxidation, pyruvate => acetyl-CoA (M00307)
